Lysine biosynthesis in an organism or community that the file does not name
Subsystem of SRR9220406.asm1 (Gibbons-Lab/2021_microbiome_course_data), a genome-scale metabolic model of an organism or community that the file does not name. It holds 7 reactions and 5 genes.
The model file names no subsystems; reactions are grouped by the subsystem or pathway that their identifiers have in BiGG, VMH, KEGG or MetaCyc, so a group may be only a fragment of its pathway.

- 2,3-Dihydrodipicolinate + H+ + NADH → NAD+ + 2,3,4,5-Tetrahydrodipicolinate in the cytosol. Dihydrodipicolinate reductase (NADH) reversible (EC 1.3.1.26), encoded by k141_194_58.
- Acetyl-CoA + H2O + 2,3,4,5-Tetrahydrodipicolinate ⇌ CoA + N-Acetyl-L-2-amino-6-oxopimelate in the cytosol. L-2,3,4,5-tetrahydrodipicolinate N2-acetyltransferase (EC 2.3.1.-, 2.3.1.89), encoded by k141_187_145.
- L-Glutamate + N-Acetyl-L-2-amino-6-oxopimelate ⇌ 2-Oxoglutarate + N6-Acetyl-LL-2,6-diaminoheptanedioate in the cytosol. E N-acetyl-L,L-diaminopimelate aminotransferase (EC 2.6.1.-), encoded by k141_62_192.
- Acetyl-CoA + 2-Oxoglutarate + H2O + 2 H+ ⇌ CoA + 2 Hydroxybutane 1 2 4 tricarboxylate C7H7O7 in the cytosol. AACT, encoded by k141_194_102.
- 2 Hydroxybutane 1 2 4 tricarboxylate C7H7O7 ⇌ Homoisocitrate C7H7O7 in the cytosol. HCITI, no gene assigned.
- Homoisocitrate C7H7O7 + NAD+ ⇌ 2 Oxoadipate + CO2 + 3 H+ + NADH in the cytosol. HICITD, encoded by k141_194_102.
- H2O + N6-Acetyl-LL-2,6-diaminoheptanedioate ⇌ LL-2,6-Diaminoheptanedioate + Acetate in the cytosol. N-acetyl-L,L-diaminopimelate deacetylase (EC 3.5.1.47), encoded by k141_21_75.

Genes: k141_194_102, k141_62_192, k141_21_75, k141_194_58, k141_187_145